One subsystem of Pseudoalteromonas haloplanktis TAC125 SEED model (ModelSEED/ProjectNotebooks), a genome-scale metabolic model of Pseudoalteromonas translucida TAC125: 3 reactions and 7 genes.

1. (S)-3-Hydroxybutanoyl-CoA:NADP+ oxidoreductase, EC 1.1.1.157
   NADP + (S)-3-Hydroxybutyryl-CoA ⇌ NADPH + H+ + Acetoacetyl-CoA  (cytosol)
   Genes: peg.383

2. (S)-3-Hydroxybutanoyl-CoA hydro-lyase, EC 4.2.1.17
   (S)-3-Hydroxybutyryl-CoA ⇌ H2O + Crotonyl-CoA  (cytosol)
   Genes: peg.1731 or peg.22

3. Butanoyl-CoA:(acceptor) 2,3-oxidoreductase, EC 1.3.1.44
   NADH + H+ + Crotonyl-CoA → NAD + Butyryl-CoA  (cytosol)
   Genes: peg.2146 or peg.3302 or peg.757 or peg.871

Genes: peg.2146, peg.3302, peg.757, peg.871, peg.383, peg.1731, peg.22

Subsystem: Butanol Biosynthesis